A KEGG organism pathway
Organism: Koleobacter methoxysyntrophicus (Prokaryotes > Bacteria > Clostridia > Koleobacter) (part 5 of 5)
Projected from a reference pathway through KEGG orthologs, so not all of it need apply to this organism.

Further reactions:
* Nicotinate D-ribonucleotide <=> Nicotinate. Nicotinate D-ribonucleotide + Diphosphate + ADP + Orthophosphate <=> Nicotinate + 5-Phospho-alpha-D-ribose 1-diphosphate + ATP + H2O + H+ (R01724, EC 6.3.4.21). Catalysed by nicotinate phosphoribosyltransferase: pncB1 (H0A61_01927).
* Nicotinate D-ribonucleotide <=> Nicotinate D-ribonucleoside. Nicotinate D-ribonucleotide + H2O <=> Nicotinate D-ribonucleoside + Orthophosphate (R03346, EC 3.1.3.5). Catalysed by 5'/3'-nucleotidase: surE.
* Nicotinate D-ribonucleoside <=> Nicotinate. Nicotinate D-ribonucleoside + Orthophosphate <=> Nicotinate + alpha-D-Ribose 1-phosphate + H+ (R02295, EC 2.4.2.1). Catalysed by purine-nucleoside phosphorylase: punA.
* NAD+ <=> NADP+. ATP + NAD+ <=> ADP + NADP+ (R00104, EC 2.7.1.23). Catalysed by NAD+ kinase: nadK (H0A61_02449).
* NAD+ <=> Nicotinamide. NAD+ + Histone N6-acetyl-L-lysine + H2O <=> Nicotinamide + Histone-L-lysine + O-Acetyl-ADP-ribose + H+ (R10633, EC 2.3.1.286). Catalysed by NAD-dependent protein deacetylase/lipoamidase: cobB (H0A61_01149).
* NAD+ <=> Nicotinamide. NAD+ + Protein N6-acetyl-L-lysine + H2O <=> Nicotinamide + Protein lysine + O-Acetyl-ADP-ribose + H+ (R10634, EC 2.3.1.286). Catalysed by NAD-dependent protein deacetylase/lipoamidase: cobB.
* dGDP <=> dGTP. dGTP + Pyruvate <=> dGDP + Phosphoenolpyruvate (R01858, EC 2.7.1.40). Catalysed by pyruvate kinase: pyk.
* dGDP <=> dGMP. ATP + dGMP <=> ADP + dGDP (R02090, EC 2.7.4.8). Catalysed by guanylate kinase: gmk.
* dCDP <=> dCMP. ATP + dCMP <=> ADP + dCDP (R01665, EC 2.7.4.25). Catalysed by CMP/dCMP kinase: cmk.
* 4-Methyl-2-oxopentanoate <=> L-Leucine. L-Leucine + H2O + NAD+ <=> 4-Methyl-2-oxopentanoate + Ammonia + NADH + H+ (R01088, EC 1.4.1.9). Catalysed by leucine dehydrogenase: ldh_1, ldh_2.
* L-Alanine <=> Pyruvate. L-Alanine + NAD+ + H2O <=> Pyruvate + Ammonia + NADH + H+ (R00396, EC 1.4.1.1). Catalysed by alanine dehydrogenase: ald (H0A61_00385).
* L-Alanine <=> D-Alanine (R00401, EC 5.1.1.1). Catalysed by alanine racemase: alr1_1 (H0A61_00182), alr1_2 (H0A61_02325).
* Formate <=> CO2. Formate + NAD+ <=> H+ + CO2 + NADH (R00519, EC 1.17.1.9). Catalysed by formate dehydrogenase major subunit: sfrB_2 (H0A61_01686).
* D-Arginine <=> 5-Guanidino-2-oxopentanoate. D-Arginine + 2-Oxo acid <=> 5-Guanidino-2-oxopentanoate + D-Amino acid (R02924, EC 2.6.1.21). Catalysed by D-alanine transaminase: dat.
* Indole <=> L-Tryptophan. L-Tryptophan + H2O <=> Indole + Pyruvate + Ammonia (R00673, EC 4.1.99.1). Catalysed by tryptophanase: tpl (H0A61_01773).
* Indole <=> L-Tryptophan. L-Serine + Indole <=> L-Tryptophan + H2O (R00674, EC 4.2.1.20). Catalysed by tryptophan synthase alpha chain: trpA; tryptophan synthase beta chain: trpB.
* 2-Dehydro-3-deoxy-D-gluconate <=> (4S)-4,6-Dihydroxy-2,5-dioxohexanoate. 2-Dehydro-3-deoxy-D-gluconate + NAD+ <=> (4S)-4,6-Dihydroxy-2,5-dioxohexanoate + NADH + H+ (R01542, EC 1.1.1.127). Catalysed by 2-dehydro-3-deoxy-D-gluconate 5-dehydrogenase: kduD (H0A61_01010).
* O-Phospho-L-serine <=> L-Cysteine. O-Phospho-L-serine + Hydrogen sulfide <=> L-Cysteine + Orthophosphate (R07274, EC 2.5.1.47). Catalysed by cysteine synthase: cysK.
* Thymine <=> Thymidine. Thymidine + Orthophosphate <=> Thymine + 2-Deoxy-D-ribose 1-phosphate (R01570, EC 2.4.2.2). Catalysed by pyrimidine-nucleoside phosphorylase: pdp.
* Thymidine <=> dTMP. ATP + Thymidine <=> ADP + dTMP (R01567, EC 2.7.1.21). Catalysed by thymidine kinase: tdk_1 (H0A61_02940), tdk_2 (H0A61_02951).
* dTTP <=> dTMP. dTTP + H2O <=> dTMP + Diphosphate (R11323, EC 3.6.1.-). Catalysed by nucleoside triphosphate pyrophosphatase: maf.
* Thymidine <=> dTMP. dTMP + H2O <=> Thymidine + Orthophosphate (R01569, EC 3.1.3.5). Catalysed by 5'/3'-nucleotidase: surE.
* Biotin <=> Biotinyl-5'-AMP. ATP + Biotin <=> Diphosphate + Biotinyl-5'-AMP (R01074, EC 6.3.4.15). Catalysed by BirA family transcriptional regulator, biotin operon repressor / biotin---[acetyl-CoA-carboxylase] ligase: birA (H0A61_00080).
* Biotinyl-5'-AMP <=> Holo-[carboxylase]. Biotinyl-5'-AMP + Apo-[carboxylase] <=> AMP + Holo-[carboxylase] (R05145, EC 6.3.4.15). Catalysed by BirA family transcriptional regulator, biotin operon repressor / biotin---[acetyl-CoA-carboxylase] ligase: birA.
* HCO3- <=> CO2. HCO3- + H+ <=> CO2 + H2O (R10092, EC 4.2.1.1). Catalysed by carbonic anhydrase: yrdA (H0A61_02371).
* Starch <=> alpha-D-Glucose. Starch + H2O <=> D-Glucose + Starch (R01790, EC 3.2.1.3). Catalysed by glucoamylase: cga.
* S-Adenosyl-L-homocysteine <=> S-Inosyl-L-homocysteine. S-Adenosyl-L-homocysteine + H2O <=> S-Inosyl-L-homocysteine + Ammonia (R00193, EC 3.5.4.28). Catalysed by 5-methylthioadenosine/S-adenosylhomocysteine deaminase: atzA.
* Trimethylamine <=> Betaine. Acetyl phosphate + Trimethylamine + Thioredoxin disulfide + H2O <=> Betaine + Orthophosphate + Thioredoxin (R07228, EC 1.21.4.4). Catalysed by glycine/sarcosine/betaine reductase complex component A: grdA_1 (H0A61_00416), grdA_2 (H0A61_00417), grdA1_1 (H0A61_00873), grdA1_2 (H0A61_00874); glycine/sarcosine/betaine reductase complex component C subunit alpha: grdD (H0A61_00414); glycine/sarcosine/betaine reductase complex component C subunit beta: grdC (H0A61_00415).
* Molybdoenzyme molybdenum cofactor <=> Guanylyl molybdenum cofactor. Molybdoenzyme molybdenum cofactor + GTP <=> Guanylyl molybdenum cofactor + Diphosphate (R11581, EC 2.7.7.77). Catalysed by molybdenum cofactor guanylyltransferase: mobA (H0A61_02086).
* Molybdoenzyme molybdenum cofactor <=> Cytidylyl molybdenum cofactor. Molybdoenzyme molybdenum cofactor + CTP <=> Cytidylyl molybdenum cofactor + Diphosphate (R11582, EC 2.7.7.76). Catalysed by molybdenum cofactor cytidylyltransferase: mocA (H0A61_01231).
* 5-Oxoproline <=> L-Glutamate. ATP + 5-Oxoproline + 2 H2O <=> ADP + Orthophosphate + L-Glutamate (R00251, EC 3.5.2.9). Catalysed by 5-oxoprolinase (ATP-hydrolysing) subunit A: H0A61_01246.
* Propanoate <=> Propanoyl-CoA. Acetyl-CoA + Propanoate <=> Acetate + Propanoyl-CoA (R00928, EC 2.8.3.1). Catalysed by propionate CoA-transferase: carA_1.
* Propanoate <=> Propanoyl phosphate. ATP + Propanoate <=> ADP + Propanoyl phosphate (R01353, EC 2.7.2.1). Catalysed by acetate kinase: ackA.
* D-Tagatose 6-phosphate <=> D-Tagatose 1,6-bisphosphate. D-Tagatose 6-phosphate + ATP <=> D-Tagatose 1,6-bisphosphate + ADP (R03236, EC 2.7.1.11). Catalysed by 6-phosphofructokinase 1: pfkA.
* D-Tagatose 6-phosphate <=> D-Tagatose 1,6-bisphosphate. CTP + D-Tagatose 6-phosphate <=> CDP + D-Tagatose 1,6-bisphosphate (R03237, EC 2.7.1.11). Catalysed by 6-phosphofructokinase 1: pfkA.
* D-Tagatose 6-phosphate <=> D-Tagatose 1,6-bisphosphate. UTP + D-Tagatose 6-phosphate <=> UDP + D-Tagatose 1,6-bisphosphate (R03238, EC 2.7.1.11). Catalysed by 6-phosphofructokinase 1: pfkA.
* D-Tagatose 6-phosphate <=> D-Tagatose 1,6-bisphosphate. ITP + D-Tagatose 6-phosphate <=> IDP + D-Tagatose 1,6-bisphosphate (R03239, EC 2.7.1.11). Catalysed by 6-phosphofructokinase 1: pfkA.
* 1D-myo-Inositol 3-phosphate <=> CDP-1L-myo-inositol. CTP + 1D-myo-Inositol 3-phosphate <=> Diphosphate + CDP-1L-myo-inositol (R09669, EC 2.7.7.74). Catalysed by 1L-myo-inositol 1-phosphate cytidylyltransferase / CDP-L-myo-inositol myo-inositolphosphotransferase: spsI (H0A61_00158).
* CDP-1L-myo-inositol <=> Bis(1L-myo-inositol)-3,1'-phosphate 1-phosphate. CDP-1L-myo-inositol + 1D-myo-Inositol 3-phosphate <=> CMP + Bis(1L-myo-inositol)-3,1'-phosphate 1-phosphate (R09670, EC 2.7.8.34). Catalysed by 1L-myo-inositol 1-phosphate cytidylyltransferase / CDP-L-myo-inositol myo-inositolphosphotransferase: spsI.
* Glycerone <=> Glycerone phosphate. Phosphoenolpyruvate + Glycerone <=> Pyruvate + Glycerone phosphate (R01012, EC 2.7.1.121). Catalysed by phosphoenolpyruvate---glycerone phosphotransferase subunit DhaK: dhaK (H0A61_00091); phosphoenolpyruvate---glycerone phosphotransferase subunit DhaL: dhaL (H0A61_00090); phosphoenolpyruvate---glycerone phosphotransferase subunit DhaM: dhaM-2 (H0A61_00089).
* Glycerone <=> Glycerol. Glycerol + NAD+ <=> Glycerone + NADH + H+ (R01034, EC 1.1.1.6). Catalysed by glycerol dehydrogenase: dhaD (H0A61_00530).
* Putrescine <=> N-Acetylputrescine. Acetyl-CoA + Putrescine <=> CoA + N-Acetylputrescine (R01154, EC 2.3.1.57). Catalysed by diamine N-acetyltransferase: speG (H0A61_02802).
* Putrescine <=> 4-Aminobutyraldehyde. Putrescine + 2-Oxoglutarate <=> 4-Aminobutyraldehyde + L-Glutamate (R01155, EC 2.6.1.82). Catalysed by putrescine aminotransferase: pigE_2.
* Creatinine <=> Creatine. Creatinine + H2O <=> Creatine (R01884, EC 3.5.2.10). Catalysed by creatinine amidohydrolase: H0A61_01601.
* Creatinine <=> N-Methylhydantoin. Creatinine + H2O <=> N-Methylhydantoin + Ammonia (R02922, EC 3.5.4.21). Catalysed by cytosine/creatinine deaminase: codA.
* 3'-Phosphoadenylyl sulfate <=> Adenylyl sulfate. 3'-Phosphoadenylyl sulfate + H2O <=> Adenylyl sulfate + Orthophosphate (R00508, EC 3.1.3.7). Catalysed by bifunctional oligoribonuclease and PAP phosphatase NrnA: nrnA (H0A61_02319).
* Galactitol <=> Galactitol 1-phosphate. Galactitol + Protein N(pi)-phospho-L-histidine <=> Galactitol 1-phosphate + Protein histidine (R05570, EC 2.7.1.200). Catalysed by galactitol PTS system EIIA component: gatA_2 (H0A61_01950); galactitol PTS system EIIB component: gatB_2 (H0A61_01951); galactitol PTS system EIIC component: gatC_2 (H0A61_01952).
* sn-Glycerol 3-phosphate <=> Glycerone phosphate. sn-Glycerol 3-phosphate + NAD+ <=> Glycerone phosphate + NADH + H+ (R00842, EC 1.1.1.94). Catalysed by glycerol-3-phosphate dehydrogenase (NAD(P)+): gpsA (H0A61_02140).
* sn-Glycerol 3-phosphate <=> Glycerone phosphate. sn-Glycerol 3-phosphate + NADP+ <=> Glycerone phosphate + NADPH + H+ (R00844, EC 1.1.1.94). Catalysed by glycerol-3-phosphate dehydrogenase (NAD(P)+): gpsA.
* sn-Glycerol 3-phosphate <=> Glycerol. ATP + Glycerol <=> ADP + sn-Glycerol 3-phosphate (R00847, EC 2.7.1.30). Catalysed by glycerol kinase: glpK (H0A61_00097).
* sn-Glycerol 3-phosphate <=> Glycerone phosphate. sn-Glycerol 3-phosphate + FAD <=> Glycerone phosphate + FADH2 (R00848, EC 1.1.5.3). Catalysed by glycerol-3-phosphate dehydrogenase: H0A61_00096.
* sn-Glycerol 3-phosphate <=> 1-Acyl-sn-glycerol 3-phosphate. Acyl phosphate + sn-Glycerol 3-phosphate <=> 1-Acyl-sn-glycerol 3-phosphate + Orthophosphate (R12241, EC 2.3.1.275). Catalysed by acyl phosphate:glycerol-3-phosphate acyltransferase: plsY_1 (H0A61_00101), plsY_2 (H0A61_00525), plsY_3 (H0A61_02139).
* 1,2-Diacyl-sn-glycerol <=> Phosphatidate. ATP + 1,2-Diacyl-sn-glycerol <=> ADP + Phosphatidate (R02240, EC 2.7.1.107). Catalysed by diacylglycerol kinase (ATP): dgkA (H0A61_02610); diacylglycerol kinase (ATP): dagK (H0A61_00022), ytlR (H0A61_00988).
* CDP-diacylglycerol <=> Phosphatidylglycerophosphate. CDP-diacylglycerol + sn-Glycerol 3-phosphate <=> CMP + Phosphatidylglycerophosphate (R01801, EC 2.7.8.5). Catalysed by CDP-diacylglycerol---glycerol-3-phosphate 3-phosphatidyltransferase: pgsA (H0A61_02581).
* Phosphatidylglycerophosphate <=> Phosphatidylglycerol. Phosphatidylglycerophosphate + H2O <=> Phosphatidylglycerol + Orthophosphate (R02029, EC 3.1.3.27). Catalysed by phosphatidylglycerophosphatase: H0A61_02422.
* D-Glucose 6-phosphate <=> D-Glucose. ATP + D-Glucose <=> ADP + D-Glucose 6-phosphate (R00299, EC 2.7.1.2). Catalysed by glucokinase: glkA.
* D-Glucose 6-phosphate <=> D-Fructose 6-phosphate (R00771, EC 5.3.1.9). Catalysed by glucose/mannose-6-phosphate isomerase: pgi.
* D-Glucose 6-phosphate <=> 1D-myo-Inositol 3-phosphate (R07324, EC 5.5.1.4). Catalysed by myo-inositol-1-phosphate synthase: ino1 (H0A61_00157).
* D-Ornithine <=> 5-Amino-2-oxopentanoic acid. D-Ornithine + 2-Oxo acid <=> 5-Amino-2-oxopentanoic acid + D-Amino acid (R02459, EC 2.6.1.21). Catalysed by D-alanine transaminase: dat.
* D-Ornithine <=> (2R,4S)-2,4-Diaminopentanoate (R02461, EC 5.4.3.5). Catalysed by D-ornithine 4,5-aminomutase subunit beta: oraE (H0A61_00507); D-ornithine 4,5-aminomutase subunit alpha: oraS (H0A61_00508).
* (2R,4S)-2,4-Diaminopentanoate <=> 2-Amino-4-oxopentanoic acid. (2R,4S)-2,4-Diaminopentanoate + H2O + NAD+ <=> 2-Amino-4-oxopentanoic acid + Ammonia + NADH + H+ (R04200, EC 1.4.1.12, 1.4.1.26). Catalysed by 2,4-diaminopentanoate dehydrogenase: ord.
* (2R,4S)-2,4-Diaminopentanoate <=> 2-Amino-4-oxopentanoic acid. (2R,4S)-2,4-Diaminopentanoate + NADP+ + H2O <=> 2-Amino-4-oxopentanoic acid + NADPH + Ammonia + H+ (R04201, EC 1.4.1.12). Catalysed by 2,4-diaminopentanoate dehydrogenase: ord.
* L-Fuculose 1-phosphate <=> Glycerone phosphate. L-Fuculose 1-phosphate <=> Glycerone phosphate + (S)-Lactaldehyde (R02262, EC 4.1.2.17). Catalysed by L-fuculose-phosphate aldolase: fucA.
* Nitroalkane <=> Nitrite. Ethylnitronate + Oxygen + Reduced FMN <=> Acetaldehyde + Nitrite + FMN + H2O (R00025, EC 1.13.12.16). Catalysed by nitronate monooxygenase: H0A61_02848.
* 4-Hydroxy-2-oxoglutarate <=> Glyoxylate. 4-Hydroxy-2-oxoglutarate <=> Pyruvate + Glyoxylate (R00470, EC 4.1.3.16, 4.1.3.42). Catalysed by 2-dehydro-3-deoxyphosphogluconate aldolase / (4S)-4-hydroxy-2-oxoglutarate aldolase: kdgA_1, kdgA_2, dgoA; 4-hydroxy-2-oxoglutarate aldolase: dapA_2.
* L-Asparagine <=> L-Aspartate. L-Asparagine + H2O <=> L-Aspartate + Ammonia (R00485, EC 3.5.1.1). Catalysed by L-asparaginase: ansA (H0A61_01394).
* L-Asparagine <=> L-Aspartate. ATP + L-Aspartate + L-Glutamine + H2O <=> AMP + Diphosphate + L-Asparagine + L-Glutamate (R00578, EC 6.3.5.4). Catalysed by asparagine synthase (glutamine-hydrolysing): asnB (H0A61_02858).
* ITP <=> IMP. ITP + H2O <=> IMP + Diphosphate (R00720, EC 3.6.1.66). Catalysed by XTP/dITP diphosphohydrolase: rdgB.
* ITP <=> IDP. ATP + IDP <=> ADP + ITP (R00722, EC 2.7.4.6). Catalysed by nucleoside-diphosphate kinase: ndk.
* ADP-ribose <=> D-Ribose 5-phosphate. ADP-ribose + H2O <=> AMP + D-Ribose 5-phosphate (R01054, EC 3.6.1.13, 3.6.1.-). Catalysed by ADP-ribose diphosphatase: nudF (H0A61_02468).
* Butanoylphosphate <=> Butanoyl-CoA. Butanoyl-CoA + Orthophosphate <=> CoA + Butanoylphosphate (R01174, EC 2.3.1.19). Catalysed by phosphate butyryltransferase: pta_2 (H0A61_02458), pta_3 (H0A61_02770).
* 2-Oxosuccinamate <=> Oxaloacetate. 2-Oxosuccinamate + H2O <=> Oxaloacetate + Ammonia (R00348, EC 3.5.1.3). Catalysed by omega-amidase: yafV_2.
* 5-Methylcytosine <=> Thymine. 5-Methylcytosine + H2O <=> Thymine + Ammonia (R01411, EC 3.5.4.1). Catalysed by cytosine/creatinine deaminase: codA.
* Cob(I)alamin <=> Cobamide coenzyme. ATP + Cob(I)alamin <=> Triphosphate + Cobamide coenzyme (R01492, EC 2.5.1.17). Catalysed by cob(I)alamin adenosyltransferase: cobO, btuR.
* Deoxycytidine <=> dCMP. dCMP + H2O <=> Deoxycytidine + Orthophosphate (R01664, EC 3.1.3.5). Catalysed by 5'/3'-nucleotidase: surE.
* Butanoylphosphate <=> Butanoic acid. ATP + Butanoic acid <=> ADP + Butanoylphosphate (R01688, EC 2.7.2.7). Catalysed by butyrate kinase: buk2_1 (H0A61_02460), buk2_2 (H0A61_02771).
* Butanoic acid <=> Butanoyl-CoA. Butanoyl-CoA + Acetate <=> Butanoic acid + Acetyl-CoA (R01179, EC 2.8.3.8). Catalysed by acetate CoA/acetoacetate CoA-transferase alpha subunit: atoD; acetate CoA/acetoacetate CoA-transferase beta subunit: ctfB, atoA.
* (R)-S-Lactoylglutathione <=> (R)-Lactate. (R)-S-Lactoylglutathione + H2O <=> Glutathione + (R)-Lactate (R01736, EC 3.1.2.6). Catalysed by hydroxyacylglutathione hydrolase: gloC (H0A61_02389).
* D-Mannitol 1-phosphate <=> D-Fructose 6-phosphate. D-Mannitol 1-phosphate + NAD+ <=> D-Fructose 6-phosphate + NADH + H+ (R00758, EC 1.1.1.17). Catalysed by mannitol-1-phosphate 5-dehydrogenase: mtlD (H0A61_01224).
* (S)-Lactaldehyde <=> Methylglyoxal. (S)-Lactaldehyde + NAD+ <=> Methylglyoxal + NADH + H+ (R10715, EC 1.1.1.6). Catalysed by glycerol dehydrogenase: dhaD.
* Nicotinamide-beta-riboside <=> Nicotinamide. Nicotinamide-beta-riboside + Orthophosphate <=> Nicotinamide + alpha-D-Ribose 1-phosphate (R02294, EC 2.4.2.1). Catalysed by purine-nucleoside phosphorylase: punA.
* Nicotinamide-beta-riboside <=> Nicotinamide D-ribonucleotide. Nicotinamide D-ribonucleotide + H2O <=> Nicotinamide-beta-riboside + Orthophosphate (R02323, EC 3.1.3.5). Catalysed by 5'/3'-nucleotidase: surE.
* Nicotinamide D-ribonucleotide <=> NAD+. ATP + Nicotinamide D-ribonucleotide <=> Diphosphate + NAD+ (R00137, EC 2.7.7.18). Catalysed by nicotinate-nucleotide adenylyltransferase: nadD.
* Propane-1,2-diol <=> Propanal. Propane-1,2-diol <=> Propanal + H2O (R02376, EC 4.2.1.28). Catalysed by propanediol dehydratase medium subunit: pduD (H0A61_00546); propanediol dehydratase small subunit: pduE (H0A61_00545).
* Deoxycytidine <=> Deoxyuridine. Deoxycytidine + H2O <=> Deoxyuridine + Ammonia (R02485, EC 3.5.4.5). Catalysed by cytidine deaminase: cdd.
* Deoxyuridine <=> dUMP. ATP + Deoxyuridine <=> ADP + dUMP (R02099, EC 2.7.1.21). Catalysed by thymidine kinase: tdk_1, tdk_2.
* Deoxyuridine <=> dUMP. dUMP + H2O <=> Deoxyuridine + Orthophosphate (R02102, EC 3.1.3.5). Catalysed by 5'/3'-nucleotidase: surE.
* Deoxyuridine <=> Uracil. Deoxyuridine + Orthophosphate <=> Uracil + 2-Deoxy-D-ribose 1-phosphate (R02484, EC 2.4.2.2, 2.4.2.1). Catalysed by pyrimidine-nucleoside phosphorylase: pdp; purine-nucleoside phosphorylase: punA.
* Mannitol <=> D-Mannitol 1-phosphate. Protein N(pi)-phospho-L-histidine + Mannitol <=> Protein histidine + D-Mannitol 1-phosphate (R02704, EC 2.7.1.197). Catalysed by mannitol PTS system EIIA component: mtlF (H0A61_01223); mannitol PTS system EIICBA or EIICB component: mtlA (H0A61_01221).
* beta-D-Fructose 6-phosphate <=> alpha-D-Glucose 6-phosphate. alpha-D-Glucose 6-phosphate <=> beta-D-Fructose 6-phosphate (R02740, EC 5.3.1.9). Catalysed by glucose/mannose-6-phosphate isomerase: pgi.
* 2-Deoxy-D-ribose 1-phosphate <=> 2-Deoxy-D-ribose 5-phosphate (R02749, EC 5.4.2.7). Catalysed by phosphopentomutase: deoB.
* 2-Deoxy-D-ribose 5-phosphate <=> D-Glyceraldehyde 3-phosphate. 2-Deoxy-D-ribose 5-phosphate <=> D-Glyceraldehyde 3-phosphate + Acetaldehyde (R01066, EC 4.1.2.4). Catalysed by deoxyribose-phosphate aldolase: deoC (H0A61_01169).
* 3-Oxoacyl-[acyl-carrier protein] <=> (3R)-3-Hydroxyacyl-[acyl-carrier protein]. (3R)-3-Hydroxyacyl-[acyl-carrier protein] + NADP+ <=> 3-Oxoacyl-[acyl-carrier protein] + NADPH + H+ (R02767, EC 1.1.1.100). Catalysed by 3-oxoacyl-[acyl-carrier protein] reductase: fabG_1, fabG_2.
* (3R)-3-Hydroxyacyl-[acyl-carrier protein] <=> trans-2,3-Dehydroacyl-[acyl-carrier protein]. (3R)-3-Hydroxyacyl-[acyl-carrier protein] <=> trans-2,3-Dehydroacyl-[acyl-carrier protein] + H2O (R10208, EC 4.2.1.59). Catalysed by 3-hydroxyacyl-[acyl-carrier-protein] dehydratase: fabZ.
* UDP-N-acetylmuramoyl-L-alanine <=> UDP-N-acetylmuramoyl-L-alanyl-D-glutamate. ATP + UDP-N-acetylmuramoyl-L-alanine + D-Glutamate <=> ADP + Orthophosphate + UDP-N-acetylmuramoyl-L-alanyl-D-glutamate (R02783, EC 6.3.2.9). Catalysed by UDP-N-acetylmuramoylalanine--D-glutamate ligase: murD (H0A61_02115).
* UDP-N-acetylmuramoyl-L-alanyl-gamma-D-glutamyl-L-lysine <=> UDPMurNAc(oyl-L-Ala-D-gamma-Glu-L-Lys-D-Ala-D-Ala). ATP + UDP-N-acetylmuramoyl-L-alanyl-gamma-D-glutamyl-L-lysine + D-Alanyl-D-alanine <=> ADP + Orthophosphate + UDPMurNAc(oyl-L-Ala-D-gamma-Glu-L-Lys-D-Ala-D-Ala) (R04573, EC 6.3.2.10). Catalysed by UDP-N-acetylmuramoyl-tripeptide--D-alanyl-D-alanine ligase: murF.
* UDPMurNAc(oyl-L-Ala-D-gamma-Glu-L-Lys-D-Ala-D-Ala) <=> MurAc(oyl-L-Ala-D-gamma-Glu-L-Lys-D-Ala-D-Ala)-diphospho-undecaprenol. UDPMurNAc(oyl-L-Ala-D-gamma-Glu-L-Lys-D-Ala-D-Ala) + di-trans,poly-cis-Undecaprenyl phosphate <=> UMP + MurAc(oyl-L-Ala-D-gamma-Glu-L-Lys-D-Ala-D-Ala)-diphospho-undecaprenol (R05629, EC 2.7.8.13). Catalysed by phospho-N-acetylmuramoyl-pentapeptide-transferase: mraY.
* MurAc(oyl-L-Ala-D-gamma-Glu-L-Lys-D-Ala-D-Ala)-diphospho-undecaprenol <=> Undecaprenyl-diphospho-N-acetylmuramoyl-(N-acetylglucosamine)-L-alanyl-gamma-D-glutamyl-L-lysyl-D-alanyl-D-alanine. MurAc(oyl-L-Ala-D-gamma-Glu-L-Lys-D-Ala-D-Ala)-diphospho-undecaprenol + UDP-N-acetyl-alpha-D-glucosamine <=> Undecaprenyl-diphospho-N-acetylmuramoyl-(N-acetylglucosamine)-L-alanyl-gamma-D-glutamyl-L-lysyl-D-alanyl-D-alanine + UDP (R05662, EC 2.4.1.227). Catalysed by UDP-N-acetylglucosamine--N-acetylmuramyl-(pentapeptide) pyrophosphoryl-undecaprenol N-acetylglucosamine transferase: murG.
* XTP <=> Xanthosine 5'-phosphate. XTP + H2O <=> Xanthosine 5'-phosphate + Diphosphate (R02720, EC 3.6.1.66). Catalysed by XTP/dITP diphosphohydrolase: rdgB.
* Pantetheine <=> Pantetheine 4'-phosphate. ATP + Pantetheine <=> ADP + Pantetheine 4'-phosphate (R02971, EC 2.7.1.33). Catalysed by type III pantothenate kinase: coaX.
* 3-Mercaptolactate <=> Mercaptopyruvate. 3-Mercaptolactate + NAD+ <=> Mercaptopyruvate + NADH + H+ (R03104, EC 1.1.1.27). Catalysed by L-lactate dehydrogenase: ldhP.
* UDP-N-acetylmuramoyl-L-alanine <=> UDP-N-acetylmuramate. ATP + UDP-N-acetylmuramate + L-Alanine <=> ADP + Orthophosphate + UDP-N-acetylmuramoyl-L-alanine (R03193, EC 6.3.2.8). Catalysed by UDP-N-acetylmuramate--alanine ligase: murC (H0A61_02118).
* 2',3'-Cyclic AMP <=> 3'-AMP. 2',3'-Cyclic AMP + H2O <=> 3'-AMP (R03537, EC 3.1.4.16). Catalysed by 2',3'-cyclic-nucleotide 2'-phosphodiesterase: ymdB_2 (H0A61_02572).
* 3'-AMP <=> Adenosine. 3'-AMP + H2O <=> Adenosine + Orthophosphate (R01562, EC 3.1.3.6). Catalysed by 5'/3'-nucleotidase: surE.
* 2',3'-Cyclic UMP <=> 3'-UMP. 2',3'-Cyclic UMP + H2O <=> 3'-UMP (R03538, EC 3.1.4.16). Catalysed by 2',3'-cyclic-nucleotide 2'-phosphodiesterase: ymdB_2.
* 3'-UMP <=> Uridine. 3'-UMP + H2O <=> Uridine + Orthophosphate (R01877, EC 3.1.3.6). Catalysed by 5'/3'-nucleotidase: surE.
* Carbamate <=> Carbamoyl phosphate. ATP + Carbamate <=> ADP + Carbamoyl phosphate (R01395, EC 2.7.2.2, 6.3.5.5). Catalysed by carbamate kinase: arcC1_1, arcC1_2; carbamoyl-phosphate synthase large subunit: carB; carbamoyl-phosphate synthase small subunit: carA_2.
* D-Allose 6-phosphate <=> D-Allulose 6-phosphate (R09030, EC 5.3.1.6). Catalysed by ribose 5-phosphate isomerase B: ywlF.
* Hydrogen selenide <=> Selenophosphoric acid. ATP + Hydrogen selenide + H2O <=> AMP + Selenophosphoric acid + Orthophosphate (R03595, EC 2.7.9.3). Catalysed by selenide, water dikinase: selD (H0A61_02657).
* Selenophosphoric acid <=> L-Selenocysteinyl-tRNA(Sec). L-Seryl-tRNA(Sec) + Selenophosphoric acid <=> L-Selenocysteinyl-tRNA(Sec) + Orthophosphate (R08219, EC 2.9.1.1). Catalysed by L-seryl-tRNA(Ser) seleniumtransferase: selA (H0A61_02656).
* Glutaminyl-tRNA <=> L-Glutamyl-tRNA(Gln). Glutaminyl-tRNA + L-Glutamate + Orthophosphate + ADP <=> L-Glutamyl-tRNA(Gln) + L-Glutamine + ATP + H2O (R03905, EC 6.3.5.7). Catalysed by aspartyl-tRNA(Asn)/glutamyl-tRNA(Gln) amidotransferase subunit A: gatA_1 (H0A61_00060); aspartyl-tRNA(Asn)/glutamyl-tRNA(Gln) amidotransferase subunit B: gatB_1 (H0A61_00059); aspartyl-tRNA(Asn)/glutamyl-tRNA(Gln) amidotransferase subunit C: gatC_1 (H0A61_00061).
* L-Glutamyl-tRNA(Gln) <=> L-Glutamate. ATP + L-Glutamate + tRNA(Gln) <=> AMP + Diphosphate + L-Glutamyl-tRNA(Gln) (R03651, EC 6.1.1.24). Catalysed by nondiscriminating glutamyl-tRNA synthetase: gltX.
* 2',3'-Cyclic CMP <=> 3'-CMP. 2',3'-Cyclic CMP + H2O <=> 3'-CMP (R03929, EC 3.1.4.16). Catalysed by 2',3'-cyclic-nucleotide 2'-phosphodiesterase: ymdB_2.
* 3'-CMP <=> Cytidine. 3'-CMP + H2O <=> Cytidine + Orthophosphate (R02370, EC 3.1.3.6). Catalysed by 5'/3'-nucleotidase: surE.
* Selenohomocysteine <=> L-Selenomethionine. Selenohomocysteine + 5-Methyltetrahydropteroyltri-L-glutamate <=> L-Selenomethionine + Tetrahydropteroyltri-L-glutamate (R09365, EC 2.1.1.13). Catalysed by 5-methyltetrahydrofolate--homocysteine methyltransferase: metH_3.
* L-Selenomethionine <=> Methaneselenol. L-Selenomethionine + H2O <=> Methaneselenol + Ammonia + 2-Oxobutanoate (R04770, EC 4.4.1.11). Catalysed by methionine-gamma-lyase: mgl_1.
* L-Selenomethionine <=> Selenomethionyl-tRNA(Met). ATP + L-Selenomethionine + tRNA(Met) <=> AMP + Diphosphate + Selenomethionyl-tRNA(Met) (R04773, EC 6.1.1.10). Catalysed by methionyl-tRNA synthetase: metG (H0A61_00880).
* 2',3'-Cyclic GMP <=> Guanosine 3'-phosphate. 2',3'-Cyclic GMP + H2O <=> Guanosine 3'-phosphate (R05135, EC 3.1.4.16). Catalysed by 2',3'-cyclic-nucleotide 2'-phosphodiesterase: ymdB_2.
* Guanosine 3'-phosphate <=> Guanosine. Guanosine 3'-phosphate + H2O <=> Guanosine + Orthophosphate (R02148, EC 3.1.3.6). Catalysed by 5'/3'-nucleotidase: surE.
* Cobalt-precorrin 3 <=> Cobalt-precorrin 4. Cobalt-precorrin 3 + S-Adenosyl-L-methionine <=> Cobalt-precorrin 4 + S-Adenosyl-L-homocysteine (R05809, EC 2.1.1.131). Catalysed by precorrin-3B C17-methyltransferase / cobalt-factor III methyltransferase: cbiH.
* D-Sorbitol <=> Sorbitol 6-phosphate. Protein N(pi)-phospho-L-histidine + D-Sorbitol <=> Protein histidine + Sorbitol 6-phosphate (R05820, EC 2.7.1.198). Catalysed by glucitol/sorbitol PTS system EIIA component: srlB (H0A61_01967); glucitol/sorbitol PTS system EIIB component: srlE (H0A61_01966).
* L-Allothreonine <=> Glycine. L-Allothreonine <=> Glycine + Acetaldehyde (R06171, EC 4.1.2.48). Catalysed by threonine aldolase: ltaA.
* (R)-Lipoate <=> Lipoyl-AMP. ATP + (R)-Lipoate <=> Diphosphate + Lipoyl-AMP (R07770, EC 6.3.1.20). Catalysed by lipoate---protein ligase: lplJ.
* 1D-chiro-Inositol <=> 1-Keto-D-chiro-inositol. 1D-chiro-Inositol + NAD+ <=> 1-Keto-D-chiro-inositol + NADH + H+ (R09951, EC 1.1.1.369). Catalysed by myo-inositol 2-dehydrogenase / D-chiro-inositol 1-dehydrogenase: iolG_2.
* Propane-1,2-diol <=> Hydroxyacetone. Propane-1,2-diol + NAD+ <=> Hydroxyacetone + NADH + H+ (R10717, EC 1.1.1.6). Catalysed by glycerol dehydrogenase: dhaD.
* (S)-2-Aminobutanoate <=> 2-Oxobutanoate. (S)-2-Aminobutanoate + 2-Oxoglutarate <=> 2-Oxobutanoate + L-Glutamate (R10991, EC 2.6.1.42). Catalysed by branched-chain amino acid aminotransferase: ilvE.
* (R)-Lipoate <=> Enzyme N6-(lipoyl)lysine. ATP + (R)-Lipoate + [Lipoyl-carrier protein]-L-lysine <=> Protein N6-(lipoyl)lysine + AMP + Diphosphate (R11143, EC 6.3.1.20). Catalysed by lipoate---protein ligase: lplJ.
* Acyl-[acyl-carrier protein] <=> Acyl phosphate. Acyl-[acyl-carrier protein] + Orthophosphate <=> Acyl phosphate + Acyl-carrier protein (R12240, EC 2.3.1.274). Catalysed by phosphate acyltransferase: plsX (H0A61_02224).
* (R)-Lipoate <=> Lipoylprotein. ATP + (R)-Lipoate + Glycine cleavage system H <=> Lipoylprotein + AMP + Diphosphate (R12433, EC 6.3.1.20). Catalysed by lipoate---protein ligase: lplJ.
* Dihydrolipoate <=> Dihydrolipoyl-AMP. ATP + Dihydrolipoate <=> Dihydrolipoyl-AMP + Diphosphate (R12434). Catalysed by lipoate---protein ligase: lplJ.
* Acyl-[acyl-carrier protein] + Malonyl-[acyl-carrier protein] <=> 3-Oxoacyl-[acyl-carrier protein] + CO2 + Acyl-carrier protein (R02768, EC 2.3.1.179). Catalysed by 3-oxoacyl-[acyl-carrier-protein] synthase II: fabF.

Other genes on the map:
* H0A61_01422: hypothetical protein [K02107]
* atpB (H0A61_01421): ATP synthase subunit a [K02108]
* atpF (H0A61_01446): ATP synthase subunit b, sodium ion specific [K02109]
* atpE_2 (H0A61_01444): ATP synthase subunit c, sodium ion specific [K02110]
* atpE_3 (H0A61_01445): ATP synthase subunit c, sodium ion specific [K02110]
* atpA (H0A61_01448): ATP synthase subunit alpha [K02111; EC 7.1.2.2, 7.2.2.1]
* atpD (H0A61_01450): ATP synthase subunit beta [K02112; EC 7.1.2.2, 7.2.2.1]
* atpH (H0A61_01447): ATP synthase subunit delta [K02113]
* atpC (H0A61_01451): ATP synthase epsilon chain [K02114]
* atpG (H0A61_01449): ATP synthase gamma chain, sodium ion specific [K02115]
* ntpA (H0A61_01428): V-type sodium ATPase catalytic subunit A [K02117; EC 7.1.2.2, 7.2.2.1]
* ntpB (H0A61_01429): V-type sodium ATPase subunit B [K02118]
* ntpC (H0A61_01426): V-type sodium ATPase subunit C [K02119]
* ntpD (H0A61_01430): V-type sodium ATPase subunit D [K02120]
* atpE_1 (H0A61_01425): V-type proton ATPase subunit E [K02121]
* ntpG (H0A61_01427): V-type sodium ATPase subunit G [K02122]
* H0A61_01423: hypothetical protein [K02123]
* ntpK (H0A61_01424): V-type sodium ATPase subunit K [K02124]
* nagB (H0A61_02601): Glucosamine-6-phosphate deaminase 1 [K02564; EC 3.5.99.6]
* yjlD (H0A61_00079): NADH dehydrogenase-like protein YjlD [K03885; EC 1.6.5.9]
* ponA (H0A61_02347): Penicillin-binding protein 1A/1B [K05366; EC 2.4.99.28, 3.4.16.4]
* mrdA (H0A61_01903): Peptidoglycan D,D-transpeptidase MrdA [K05515; EC 3.4.16.4]
* dacF (H0A61_02474): D-alanyl-D-alanine carboxypeptidase DacF [K07258; EC 3.4.16.4]
* dacB (H0A61_02492): D-alanyl-D-alanine carboxypeptidase DacB [K07258; EC 3.4.16.4]
* spoVD (H0A61_02111): Stage V sporulation protein D [K08384]
* pbpG (H0A61_01937): Penicillin-binding protein 2D [K21464; EC 2.4.99.28, 3.4.16.4]

This pathway is Metabolic pathways - Koleobacter methoxysyntrophicus.
KEGG pathway kme01100

Modules complete in this genome:
* Lysine biosynthesis, DAP dehydrogenase pathway, aspartate => lysine (M00526)
* Lysine biosynthesis, DAP aminotransferase pathway, aspartate => lysine (M00527)
* Valine/isoleucine biosynthesis, pyruvate => valine / 2-oxobutanoate => isoleucine (M00019)
* Cysteine biosynthesis, serine => cysteine (M00021)
* Shikimate pathway, phosphoenolpyruvate + erythrose-4P => chorismate (M00022)
* Tryptophan biosynthesis, chorismate => tryptophan (M00023)
* C10-C20 isoprenoid biosynthesis, bacteria (M00364)
* Histidine biosynthesis, PRPP => histidine (M00026)
* Adenine ribonucleotide biosynthesis, IMP => ADP,ATP (M00049)
* Guanine ribonucleotide biosynthesis, IMP => GDP,GTP (M00050)
* Pyrimidine ribonucleotide biosynthesis, UMP => UDP/UTP,CDP/CTP (M00052)
* Polyamine biosynthesis, arginine => agmatine => putrescine => spermidine (M00133)
* C1-unit interconversion, prokaryotes (M00140)
* Histidine degradation, histidine => N-formiminoglutamate => glutamate (M00045)
* Citrate cycle, first carbon oxidation, oxaloacetate => 2-oxoglutarate (M00010)
* Glycolysis, core module involving three-carbon compounds (M00002)
* Gluconeogenesis, oxaloacetate => fructose-6P (M00003)
* PRPP biosynthesis, ribose-5P => PRPP (M00005)
* Glycolysis (Embden-Meyerhof pathway), glucose => pyruvate (M00001)
* NAD biosynthesis, aspartate => quinolinate => NAD (M00115)
* Pantothenate biosynthesis, valine/L-aspartate => pantothenate (M00119)
* Pentose phosphate pathway, non-oxidative phase, fructose-6P => ribose-5P (M00007)
* Threonine biosynthesis, aspartate => homoserine => threonine (M00018)
* Coenzyme A biosynthesis, pantothenate => CoA (M00120)
* C5 isoprenoid biosynthesis, non-mevalonate pathway (M00096)
* Isoleucine biosynthesis, threonine => 2-oxobutanoate => isoleucine (M00570)
* F-type ATPase, prokaryotes and chloroplasts (M00157)
* V/A-type ATPase, prokaryotes (M00159)
* Phosphate acetyltransferase-acetate kinase pathway, acetyl-CoA => acetate (M00579)
* Leucine biosynthesis, 2-oxoisovalerate => 2-oxoisocaproate (M00432)
* Fatty acid biosynthesis, elongation (M00083)
* Pyruvate oxidation, pyruvate => acetyl-CoA (M00307)
* Phosphatidylethanolamine (PE) biosynthesis, PA => PS => PE (M00093)
* Arginine biosynthesis, ornithine => arginine (M00844)
* dTDP-L-Rha biosynthesis, Glc-1P => dTDP-L-Rha (M00793)
* Lipoic acid biosynthesis, plants and bacteria, octanoyl-ACP => dihydrolipoyl-E2/H (M00881)
* UDP-GlcNAc biosynthesis, prokaryotes, Fru-6P => UDP-GlcNAc (M00909)
* Pyridoxal phosphate biosynthesis, R5P + glyceraldehyde-3P + glutamine => pyridoxal-P (M00916)
* UDP-MurNAc biosynthesis, Fru-6P => UDP-MurNAc (M00995)
* UDP-ManNAcA biosynthesis, UDP-GlcNAc => UDP-ManNAcA (M01014)
* GDP-Man biosynthesis, Fru-6P => GDP-Man (M01000)

Related pathways:
* Glycolysis / Gluconeogenesis; Citrate cycle (TCA cycle); Pentose phosphate pathway; Pentose and glucuronate interconversions; Fructose and mannose metabolism; Galactose metabolism; Fatty acid biosynthesis; Fatty acid degradation; Mycolic acid biosynthesis; Oxidative phosphorylation; Arginine biosynthesis; Purine metabolism; Pyrimidine metabolism; Alanine, aspartate and glutamate metabolism; Glycine, serine and threonine metabolism; Monobactam biosynthesis; Cysteine and methionine metabolism; Valine, leucine and isoleucine degradation; Valine, leucine and isoleucine biosynthesis; Lysine biosynthesis; Lysine degradation; Arginine and proline metabolism; Histidine metabolism; Tyrosine metabolism; Phenylalanine metabolism; Benzoate degradation; Tryptophan metabolism; Phenylalanine, tyrosine and tryptophan biosynthesis; Novobiocin biosynthesis; Phenazine biosynthesis; beta-Alanine metabolism; Taurine and hypotaurine metabolism; Selenocompound metabolism; Cyanoamino acid metabolism; D-Amino acid metabolism; Glutathione metabolism; Starch and sucrose metabolism; Amino sugar and nucleotide sugar metabolism; Streptomycin biosynthesis; Polyketide sugar unit biosynthesis; Acarbose and validamycin biosynthesis; Lipopolysaccharide biosynthesis; O-Antigen nucleotide sugar biosynthesis; O-Antigen repeat unit biosynthesis; Exopolysaccharide biosynthesis; Peptidoglycan biosynthesis; Teichoic acid biosynthesis; Glycerolipid metabolism; Inositol phosphate metabolism; Glycerophospholipid metabolism; Pyruvate metabolism; Aminobenzoate degradation; Glyoxylate and dicarboxylate metabolism; Nitrotoluene degradation; Propanoate metabolism; Butanoate metabolism; C5-Branched dibasic acid metabolism; One carbon pool by folate; Methane metabolism; Carbon fixation by Calvin cycle; Other carbon fixation pathways; Thiamine metabolism; Riboflavin metabolism; Vitamin B6 metabolism; Nicotinate and nicotinamide metabolism; Pantothenate and CoA biosynthesis; Biotin metabolism; Lipoic acid metabolism; Folate biosynthesis; Porphyrin metabolism; Terpenoid backbone biosynthesis; Nitrogen metabolism; Sulfur metabolism; Biosynthesis of various plant secondary metabolites; Biosynthesis of vancomycin group antibiotics
